One subsystem of Path2Models BMID000000141650, a genome-scale metabolic model of Cyanothece sp. (strain PCC 8801): 30 reactions and 41 genes.
The model assigns no subsystems; reactions are grouped by the KEGG pathway of their KEGG reaction, so a group may be only a fragment of its pathway. Arrows are two-way because the pipeline did not curate directions.

1. L-serine hydro-lyase [adding 1-C-(indol-3-yl)glycerol 3-phosphate; L-tryptophan and glyceraldehyde-3-phosphate-forming], EC 4.2.1.20
   H2O + D-glyceraldehyde 3-phosphate + L-tryptophan zwitterion <-> L-serine + (1S,2R)-1-C-(indol-3-yl)glycerol 3-phosphate(2-)  (intracellular)
   Genes: PCC8801_1490 or PCC8801_1749 or MetaCyc_GHLK_1761_MONOMER or MetaCyc_GHLK_1500_MONOMER
   KEGG R02722

2. (1S,2R)-1-C-(indol-3-yl)glycerol 3-phosphate D-glyceraldehyde-3-phosphate-lyase, EC 4.1.2.8, 4.2.1.20
   indole + D-glyceraldehyde 3-phosphate <-> (1S,2R)-1-C-(indol-3-yl)glycerol 3-phosphate(2-)  (intracellular)
   Genes: PCC8801_1490 or MetaCyc_GHLK_1761_MONOMER or MetaCyc_GHLK_1500_MONOMER
   KEGG R02340

3. 1-(2-Carboxyphenylamino)-1-deoxy-D-ribulose-5-phosphate carboxy-lyase(cyclizing), EC 4.1.1.48
   H(+) + 1-(2-carboxylatophenylamino)-1-deoxy-D-ribulose 5-phosphate(3-) <-> CO(2) + H2O + (1S,2R)-1-C-(indol-3-yl)glycerol 3-phosphate(2-)  (intracellular)
   Genes: PCC8801_3489 or MetaCyc_GHLK_3530_MONOMER
   KEGG R03508

4. prephenate hydro-lyase (decarboxylating; phenylpyruvate-forming), EC 1.3.1.12, 4.2.1.51, 4.2.1.91
   H(+) + prephenate <-> CO(2) + H2O + keto-phenylpyruvate  (intracellular)
   Genes: PCC8801_1067 or MetaCyc_GHLK_1076_MONOMER
   KEGG R01373

5. L-arogenate hydro-lyase (decarboxylating; L-phenylalanine-forming), EC 4.2.1.51, 4.2.1.91
   H(+) + L-arogenate(1-) <-> CO(2) + H2O + L-phenylalanine  (intracellular)
   Genes: PCC8801_1067
   KEGG R00691

6. L-arogenate:NADP+ oxidoreductase, EC 1.3.1.43, 1.3.1.78, 1.3.1.79
   CO(2) + NADPH + L-tyrosine zwitterion <-> NADP(+) + L-arogenate(1-)  (intracellular)
   Genes: PCC8801_0596 or MetaCyc_GHLK_600_MONOMER
   KEGG R00733

7. L-arogenate:NAD+ oxidoreductase, EC 1.3.1.43, 1.3.1.79
   NADH(2-) + CO(2) + L-tyrosine zwitterion <-> L-arogenate(1-) + NAD(+)  (intracellular)
   Genes: PCC8801_0596 or MetaCyc_GHLK_600_MONOMER
   KEGG R00732

8. L-arogenate:2-oxoglutarate aminotransferase, EC 2.6.1.79
   2-oxoglutarate + L-arogenate(1-) <-> prephenate + L-glutamate  (intracellular)
   Genes: MetaCyc_GHLK_2350_MONOMER
   KEGG R07276

9. L-tyrosine:2-oxoglutarate aminotransferase, EC 2.6.1.1, 2.6.1.5, 2.6.1.57, 2.6.1.9
   2-oxoglutarate + L-tyrosine zwitterion <-> 3-(4-hydroxyphenyl)pyruvate + L-glutamate  (intracellular)
   Genes: PCC8801_2331 or PCC8801_1472
   KEGG R00734

10. L-Tyrosine:oxygen oxidoreductase (deaminating), EC 1.4.3.2
   H(+) + H2O + dioxygen + L-tyrosine zwitterion <-> H(+) + NH4(+) + 3-(4-hydroxyphenyl)pyruvate + hydrogen peroxide  (intracellular)
   Genes: PCC8801_1472 or PCC8801_2331
   KEGG R00729

11. L-tyrosine:pyruvate aminotransferase, EC 2.6.1.58
   pyruvate + L-tyrosine zwitterion <-> 3-(4-hydroxyphenyl)pyruvate + L-alanine zwitterion  (intracellular)
   Genes: PCC8801_1472 or PCC8801_2331
   KEGG R09254

12. L-phenylalanine:pyruvate aminotransferase, EC 2.6.1.58
   pyruvate + L-phenylalanine <-> keto-phenylpyruvate + L-alanine zwitterion  (intracellular)
   Genes: PCC8801_1472 or PCC8801_2331
   KEGG R00692

13. L-Phenylalanine:2-oxoglutarate aminotransferase, EC 2.6.1.1, 2.6.1.24, 2.6.1.42, 2.6.1.5, 2.6.1.57, 2.6.1.58, 2.6.1.60, 2.6.1.7, 2.6.1.9
   2-oxoglutarate + L-phenylalanine <-> keto-phenylpyruvate + L-glutamate  (intracellular)
   Genes: PCC8801_1472 or PCC8801_2331 or MetaCyc_GHLK_1205_MONOMER or MetaCyc_GHLK_2257_MONOMER or MetaCyc_GHLK_2350_MONOMER
   KEGG R00694

14. Chorismate pyruvate-lyase (amino-accepting), EC 4.1.3.27
   H(+) + anthranilate + pyruvate + L-glutamate <-> chorismate(2-) + L-glutamine zwitterion  (intracellular)
   Genes: PCC8801_0377 or PCC8801_2273 or MetaCyc_GHLK_2292_MONOMER or MetaCyc_GHLK_2897_MONOMER
   KEGG R00986

15. 5-O-(1-Carboxyvinyl)-3-phosphoshikimate phosphate-lyase (chorismate-forming), EC 4.2.3.5
   chorismate(2-) + phosphate <-> 5-O-(1-carboxylatovinyl)-3-phosphonatoshikimate  (intracellular)
   Genes: PCC8801_1637 or MetaCyc_GHLK_1648_MONOMER
   KEGG R01714

16. Phosphoenolpyruvate:3-phosphoshikimate 5-O-(1-carboxyvinyl)-transferase, EC 2.5.1.19
   3-phosphoshikimate + phosphoenolpyruvate <-> 5-O-(1-carboxylatovinyl)-3-phosphonatoshikimate + phosphate  (intracellular)
   Genes: PCC8801_1037 or MetaCyc_GHLK_1044_MONOMER
   KEGG R03460

17. chorismate pyruvate-lyase (amino-accepting; anthranilate-forming), EC 4.1.3.27
   H(+) + anthranilate + H2O + pyruvate <-> NH4(+) + chorismate(2-)  (intracellular)
   Genes: PCC8801_0377 or PCC8801_2273
   KEGG R00985

18. Chorismate pyruvatemutase, EC 5.4.99.5
   chorismate(2-) <-> prephenate  (intracellular)
   Genes: PCC8801_0393 or MetaCyc_GHLK_396_MONOMER
   KEGG R01715

19. L-phenylalanine:NAD+ oxidoreductase (deaminating), EC 1.4.1.20, 1.4.1.9
   H2O + NAD(+) + L-phenylalanine <-> H(+) + NADH(2-) + NH4(+) + keto-phenylpyruvate  (intracellular)
   Genes: PCC8801_1472 or PCC8801_2331
   KEGG R00688

20. shikimate:NAD+ 3-oxidoreductase, EC 1.1.1.-, 1.1.1.25, 1.1.1.282
   H(+) + NADH(2-) + 3-Dehydroshikimate <-> shikimate + NAD(+)  (intracellular)
   Genes: PCC8801_4417
   KEGG R06847

21. ATP:shikimate 3-phosphotransferase, EC 2.7.1.71
   H(+) + 3-phosphoshikimate + ADP <-> ATP + shikimate  (intracellular)
   Genes: PCC8801_0952 or MetaCyc_GHLK_959_MONOMER
   KEGG R02412

22. Shikimate:NADP+ 3-oxidoreductase, EC 1.1.1.25, 1.1.1.282
   H(+) + NADPH + 3-Dehydroshikimate <-> NADP(+) + shikimate  (intracellular)
   Genes: PCC8801_4417 or MetaCyc_GHLK_4469_MONOMER
   KEGG R02413

23. Shikimate:pyrroloquinoline-quinone 3-oxidoreductase, EC 1.1.5.8, 1.1.99.25
   3-Dehydroshikimate + pyrroloquinoline quinol(3-) <-> pyrroloquinoline quinone + shikimate  (intracellular)
   Genes: PCC8801_4417
   KEGG R02415

24. L-Phenylalanine:oxygen oxidoreductase (deaminating), EC 1.4.3.2
   H2O + dioxygen + L-phenylalanine <-> NH4(+) + keto-phenylpyruvate + hydrogen peroxide  (intracellular)
   Genes: PCC8801_1472 or PCC8801_2331
   KEGG R00689

25. L-serine hydro-lyase (adding indole; L-tryptophan-forming), EC 4.2.1.122, 4.2.1.20
   H2O + L-tryptophan zwitterion <-> indole + L-serine  (intracellular)
   Genes: PCC8801_1749 or PCC8801_1490 or MetaCyc_GHLK_1761_MONOMER or MetaCyc_GHLK_1500_MONOMER
   KEGG R00674

26. Phosphoenolpyruvate:D-erythrose-4-phosphate C-(1-carboxyvinyl)transferase (phosphate hydrolysing, 2-carboxy-2-oxoethyl-forming), EC 2.5.1.54, 4.1.2.15
   H2O + D-erythrose 4-phosphate(2-) + phosphoenolpyruvate <-> 7-phospho-2-dehydro-3-deoxy-D-arabino-heptonate + phosphate  (intracellular)
   Genes: PCC8801_2282 or PCC8801_2422 or MetaCyc_GHLK_2301_MONOMER or MetaCyc_GHLK_2447_MONOMER
   KEGG R01826

27. 2-Dehydro-3-deoxy-D-arabino-heptonate 7-phosphate phosphate-lyase (cyclyzing), EC 4.2.3.4, 4.6.1.3
   (-)-3-dehydroquinate + phosphate <-> 7-phospho-2-dehydro-3-deoxy-D-arabino-heptonate  (intracellular)
   Genes: PCC8801_4183 or MetaCyc_GHLK_4234_MONOMER
   KEGG R03083

28. N-(5-Phospho-D-ribosyl)anthranilate:pyrophosphate phosphoribosyl-transferase, EC 2.4.2.18
   anthranilate + 5-phosphoribosyl diphosphate <-> diphosphate(3-) + N-(5-phosphonato-beta-D-ribosyl)anthranilate  (intracellular)
   Genes: PCC8801_3063 or MetaCyc_GHLK_3099_MONOMER
   KEGG R01073

29. N-(5-Phospho-beta-D-ribosyl)anthranilate ketol-isomerase, EC 5.3.1.24
   N-(5-phosphonato-beta-D-ribosyl)anthranilate <-> 1-(2-carboxylatophenylamino)-1-deoxy-D-ribulose 5-phosphate(3-)  (intracellular)
   Genes: PCC8801_0457 or MetaCyc_GHLK_461_MONOMER
   KEGG R03509

30. 3-Dehydroquinate hydro-lyase, EC 4.2.1.10
   H2O + 3-Dehydroshikimate <-> (-)-3-dehydroquinate  (intracellular)
   Genes: PCC8801_0715 or MetaCyc_GHLK_720_MONOMER
   KEGG R03084

Subsystem: Phenylalanine, tyrosine and tryptophan biosynthesis